One subsystem of AGORA2 Actinomyces johnsonii F0510, a genome-scale metabolic model of Actinomyces johnsonii F0510, version 2.01: 3 reactions and 2 genes.

1. Dimethylallyltranstransferase, EC 2.5.1.1
   Dimethylallyl diphosphate + Isopentenyl diphosphate → Geranyl diphosphate + Diphosphate  (cytosol)
   Genes: HMPREF1549_RS06115 and unknown genes

2. Geranyltranstransferase, EC 2.5.1.10
   Geranyl diphosphate + Isopentenyl diphosphate → Farnesyl diphosphate + Diphosphate  (cytosol)
   Genes: HMPREF1549_RS06785 or unknown genes and HMPREF1549_RS06115 and unknown gene)

3. Farnesyltranstransferase, EC 2.5.1.29
   Farnesyl diphosphate + Isopentenyl diphosphate → 2-trans,6-trans,10-trans-geranylgeranyl diphosphate(3-) + Diphosphate  (cytosol)
   Genes: HMPREF1549_RS06785 or HMPREF1549_RS06115

Genes: HMPREF1549_RS06115, HMPREF1549_RS06785

Subsystem: Cholesterol metabolism